Pathway: alpha-Linolenic acid metabolism - Bordetella holmesii 44057
KEGG pathway bhm00592
Organism: Bordetella holmesii 44057 (Prokaryotes > Bacteria > Betaproteobacteria > Bordetella)
Projected from a reference pathway through KEGG orthologs, so not all of it need apply to this organism.
Only part of this genome's gene assignments is listed here.
Class: Metabolism > Lipid metabolism

[Reactions]
- 3-Oxo-OPC8-CoA => OPC6-CoA. OPC6-CoA + Acetyl-CoA <=> CoA + 3-Oxo-OPC8-CoA (R07891, EC 2.3.1.16). Catalysed by acetyl-CoA acyltransferase: D558_2787.
- 3-Oxo-OPC6-CoA => OPC4-CoA. OPC4-CoA + Acetyl-CoA <=> CoA + 3-Oxo-OPC6-CoA (R07895, EC 2.3.1.16). Catalysed by acetyl-CoA acyltransferase: D558_2787.
- 3-Oxo-OPC4-CoA => (+)-7-Isojasmonic acid CoA. (+)-7-Isojasmonic acid CoA + Acetyl-CoA <=> CoA + 3-Oxo-OPC4-CoA (R07899, EC 2.3.1.16). Catalysed by acetyl-CoA acyltransferase: D558_2787.
